Cardiolipin Biosynthesis CL(i-15:0/17:0/18:0/23:0) (PW323337)

Organism: Mus musculus
Category: Metabolic
Propagated by homology from PW239363

Reactions among these elements
1. Dihydroxyacetone phosphate + NADH => Glycerol 3-phosphate + NAD; enzyme: Glycerol-3-phosphate dehydrogenase [NAD(+)], cytoplasmic (Gpd1)
2. Isopentadecanoyl-CoA + Glycerol 3-phosphate => Coenzyme A + LysoPA(i-15:0/0:0); enzyme: Glycerol-3-phosphate acyltransferase

Proteins
Glycerol-3-phosphate dehydrogenase [NAD(+)], cytoplasmic (Gpd1, P13707); Glycerol-3-phosphate dehydrogenase [NAD(+)], cytoplasmic (Gpd1, Q5DTS5); 1-Acyl-sn-glycerol-3-phosphate acyltransferase epsilon (Agpat5, Q9D1E8); 1-acyl-sn-glycerol-3-phosphate acyltransferase epsilon (Agpat5, Q8CGN6); Phosphatidate cytidylyltransferase 2 (Cds2, Q99L43); Phosphatidate cytidylyltransferase 2 (Cds2, Q6NSU1); CDP-diacylglycerol--glycerol-3-phosphate 3-phosphatidyltransferase, mitochondrial (Pgs1, Q8BHF7); CDP-diacylglycerol--glycerol-3-phosphate 3-phosphatidyltransferase, mitochondrial (Pgs1, Q8R4R7); Phosphatidylglycerophosphatase and protein-tyrosine phosphatase 1 (Ptpmt1, Q66GT5); Phosphatidylglycerophosphatase and protein-tyrosine phosphatase 1 (Ptpmt1, Q9D622); Glycerol-3-phosphate acyltransferase; Cardiolipin synthase

Genes in the diagram
Gpam, Crls1

Metabolites
Coenzyme A; Cytidine monophosphate; Cytidine triphosphate; Dihydroxyacetone phosphate; Glycerol 3-phosphate; Heptadecanoyl-CoA; Hydrogen Ion; Isopentadecanoyl-CoA; LysoPA(i-15:0/0:0); NAD; NADH; PG(16:0/16:0); Phosphate; Pyrophosphate; Water

Summary
Cardiolipin (CL) is an important component of the inner mitochondrial membrane where it constitutes about 20% of the total lipid composition. It is essential for the optimal function of numerous enzymes that are involved in mitochondrial energy metabolism (Wikipedia). Cardiolipin biosynthesis occurs mainly in the mitochondria, but there also exists an alternative synthesis route for CDP-diacylglycerol that takes place in the endoplasmic reticulum. This second route may supplement this pathway. All membrane-localized enzymes are coloured dark green in the image. First, dihydroxyacetone phosphate (or glycerone phosphate) from glycolysis is used by the cytosolic enzyme glycerol-3-phosphate dehydrogenase [NAD(+)] to synthesize sn-glycerol 3-phosphate. Second, the mitochondrial outer membrane enzyme glycerol-3-phosphate acyltransferase esterifies an acyl-group to the sn-1 position of sn-glycerol 3-phosphate to form 1-acyl-sn-glycerol 3-phosphate (lysophosphatidic acid or LPA). Third, the enzyme 1-acyl-sn-glycerol-3-phosphate acyltransferase converts LPA into phosphatidic acid (PA or 1,2-diacyl-sn-glycerol 3-phosphate) by esterifying an acyl-group to the sn-2 position of the glycerol backbone. PA is then transferred to the inner mitochondrial membrane to continue cardiolipin synthesis. Fourth, magnesium-dependent phosphatidate cytidylyltransferase catalyzes the conversion of PA into CDP-diacylglycerol. Fifth, CDP-diacylglycerol--glycerol-3-phosphate 3-phosphatidyltransferase synthesizes phosphatidylglycerophosphate (PGP). Sixth, phosphatidylglycerophosphatase and protein-tyrosine phosphatase dephosphorylates PGP to form phosphatidylglycerol (PG). Last, cardiolipin synthase catalyzes the synthesis of cardiolipin by transferring a phosphatidyl group from a second CDP-diacylglycerol to PG. It requires a divalent metal cation cofactor.